One subsystem of bin99.mdl (vicru93/Community-scale-metabolic-modelling-in-AD), a genome-scale metabolic model of an organism or community that the file does not name: 16 reactions and 1 gene.
The model file names no subsystems; reactions are grouped by the subsystem or pathway that their identifiers have in BiGG, VMH, KEGG or MetaCyc, so a group may be only a fragment of its pathway.

1. cob(I)alamin:NAD+ oxidoreductase, EC 1.16.1.4
   NAD + H+ + 2 Cbl ⇌ NADH + 2 Vitamin B12r  (cytosol)
   Genes: bin99.fa_assembly.RAST.CDS.550

2. 5-aminolevulinate hydro-lyase (adding 5-aminolevulinate and cyclizing; porphobilinogen-forming), EC 4.2.1.24
   2 5-Aminolevulinate → 2 H2O + H+ + Porphobilinogen  (cytosol)

3. porphobilinogen:(4-[2-carboxyethyl]-3-[carboxymethyl]pyrrol-2-yl)methyltransferase (hydrolysing), EC 4.3.1.8, 2.5.1.61
   4 Porphobilinogen + H2O → Hydroxymethylbilane + 4 NH3  (cytosol)

4. Hydroxymethylbilane hydro-lyase(cyclizing), EC 4.2.1.75
   Hydroxymethylbilane → UroporphyrinogenIII + H2O  (cytosol)

5. S-Adenosyl-L-methionine:uroporphyrin-III C-methyltransferase, EC 2.1.1.107
   2 S-Adenosyl-L-methionine + UroporphyrinogenIII → 2 S-Adenosyl-homocysteine + H+ + Precorrin 2  (cytosol)

6. S-Adenosyl-L-methionine:uroporphyrin-III C-methyltransferase, EC 1.3.1.76
   Precorrin 2 + NAD → Sirohydrochlorin + NADH + 2 H+  (cytosol)

7. S-Adenosyl-L-methionine:uroporphyrin-III C-methyltransferase, EC 4.99.1.4
   Sirohydrochlorin + Fe2+ → 2 H+ + Siroheme  (cytosol)

8. Uroporphyrinogen-III carboxy-lyase, EC 4.1.1.37
   4 H+ + UroporphyrinogenIII → 4 CO2 + CoproporphyrinogenIII  (cytosol)

9. coproporphyrinogen-III:S-adenosyl-L-methionine oxidoreductase(decarboxylating), EC 1.3.98.3, 1.3.99.22
   CoproporphyrinogenIII + 2 S-Adenosyl-L-methionine → 2 CO2 + 2 L-Methionine + ProtoporphyrinogenIX + 2 5'-Deoxyadenosine  (cytosol)

10. ATP:cobinamide Cobeta-adenosyltransferase, EC 2.5.1.17
   ATP + H+ + Cobinamide → Triphosphate + Adenosyl cobinamide  (cytosol)

11. Adenosyl cobinamide kinase, EC 2.7.1.156
   Adenosyl cobinamide + ATP → Adenosyl cobinamide phosphate + ADP + H+  (cytosol)

12. Adenosyl cobinamide phosphate guanyltransferase, EC 2.7.7.62
   GTP + Adenosyl cobinamide phosphate → Adenosylcobinamide-GDP + PPi + H+  (cytosol)

13. Adenosylcobalamin 5'-phosphate synthase, EC 2.7.8.26
   alpha-Ribazole + Adenosylcobinamide-GDP → H+ + GMP + Calomide  (cytosol)

14. Nicotinate-nucleotide:dimethylbenzimidazole phospho-D-ribosyltransferase, EC 2.4.2.21
   Nicotinate ribonucleotide + Dimethylbenzimidazole → H+ + Niacin + alpha-Ribazole 5'-phosphate  (cytosol)

15. alpha-ribazole 5-phosphate phosphatase, EC 3.1.3.73
   alpha-Ribazole 5'-phosphate + H2O → alpha-Ribazole + Phosphate  (cytosol)

16. protoheme ferro-lyase (protoporphyrin-forming), EC 4.99.1.1
   Protoporphyrin + Fe2+ → Heme + 2 H+  (cytosol)

Subsystem: Porphyrin and chlorophyll metabolism